Glycolysis/Gluconeogenesis in an organism or community that the file does not name
Subsystem of 132 (SBRG/bigg_models), a genome-scale metabolic model of an organism or community that the file does not name. It holds 21 reactions and 29 genes.

1. Enolase (ENO), EC 4.2.1.11
   D-Glycerate 2-phosphate <-> H2O + Phosphoenolpyruvate  (cytosol)
   Genes: ECED1_3232

2. Pyruvate kinase (PYK), EC 2.7.1.40
   ADP + H+ + Phosphoenolpyruvate -> Pyruvate + ATP  (cytosol)
   Genes: ECED1_2059 or ECED1_1875

3. Pyruvate dehydrogenase (PDH), EC 1.2.1, 1.2.1.51, 1.2.4.1
   NAD+ + CoA + Pyruvate -> NADH + CO2 + Acetyl-CoA  (cytosol)
   Genes: ECED1_0118 and ECED1_0119 and ECED1_0120

4. Phosphoenolpyruvate synthase (PPS), EC 2.7.9.2
   Pyruvate + ATP + H2O -> Phosphoenolpyruvate + Phosphate + AMP + 2 H+  (cytosol)
   Genes: ECED1_1904

5. Phosphoglycerate mutase (PGM), EC 5.4.2.1, 5.4.2.11, 5.4.2.12
   D-Glycerate 2-phosphate <-> 3-Phospho-D-glycerate  (cytosol)
   Genes: ECED1_4298 or ECED1_5268 or ECED1_0716

6. Phosphoglycerate kinase (PGK), EC 2.7.2.3
   3-Phospho-D-glycerate + ATP <-> 3-Phospho-D-glyceroyl phosphate + ADP  (cytosol)
   Genes: ECED1_3381

7. Glyceraldehyde-3-phosphate dehydrogenase (GAPD), EC 1.2.1.12, 1.2.1.59
   NAD+ + Phosphate + Glyceraldehyde 3-phosphate <-> 3-Phospho-D-glyceroyl phosphate + H+ + NADH  (cytosol)
   Genes: ECED1_1984

8. Fructose 6-phosphate aldolase (F6PA), EC 4.1.2
   D-Fructose 6-phosphate <-> Glyceraldehyde 3-phosphate + Dihydroxyacetone  (cytosol)
   Genes: ECED1_0789 or ECED1_4652

9. Fructose-bisphosphate aldolase (FBA), EC 4.1.2.13
   D-Fructose 1,6-bisphosphate <-> Glyceraldehyde 3-phosphate + Dihydroxyacetone phosphate  (cytosol)
   Genes: ECED1_1977 or ECED1_3380

10. Triose-phosphate isomerase (TPI), EC 5.3.1.1
   Dihydroxyacetone phosphate <-> Glyceraldehyde 3-phosphate  (cytosol)
   Genes: ECED1_4621

11. Fructose-bisphosphatase (FBP), EC 3.1.3.11
   H2O + D-Fructose 1,6-bisphosphate -> Phosphate + D-Fructose 6-phosphate  (cytosol)
   Genes: ECED1_4627 or ECED1_5087

12. Phosphofructokinase (PFK), EC 2.7.1.11
   ATP + D-Fructose 6-phosphate -> ADP + H+ + D-Fructose 1,6-bisphosphate  (cytosol)
   Genes: ECED1_4618 or ECED1_1926

13. Glucose-6-phosphate isomerase (PGI), EC 5.3.1.9
   D-Glucose 6-phosphate <-> D-Fructose 6-phosphate  (cytosol)
   Genes: ECED1_4740

14. Glucose-6-phosphate phosphatase (G6PP), EC 3.1.3.58, 3.1.3.9
   D-Glucose 6-phosphate + H2O -> D-Glucose + Phosphate  (cytosol)
   Genes: ECED1_0786

15. Hexokinase (D-glucose:ATP) (HEX1), EC 2.7.1.1, 2.7.1.2
   D-Glucose + ATP -> ADP + H+ + D-Glucose 6-phosphate  (cytosol)
   Genes: ECED1_2835

16. 1,4-alpha-glucan branching enzyme (glycogen -> bglycogen) (GLBRAN2), EC 2.4.1.18
   Glycogen -> branching glycogen  (cytosol)
   Genes: ECED1_4107

17. Glycogen phosphorylase (GLCP2), EC 2.4.1.1
   Phosphate + branching glycogen -> D-Glucose 1-phosphate  (cytosol)
   Genes: ECED1_4078

18. Glucose-1-phosphate adenylyltransferase (GLGC), EC 2.7.7.27
   D-Glucose 1-phosphate + ATP + H+ -> ADPglucose + Diphosphate  (cytosol)
   Genes: ECED1_4105

19. Glycogen synthase (ADPGlc) (GLCS1), EC 2.4.1.21
   ADPglucose -> H+ + Glycogen + ADP  (cytosol)
   Genes: ECED1_4104

20. Glycogen phosphorylase (GLCP)
   Phosphate + Glycogen -> D-Glucose 1-phosphate  (cytosol)
   Genes: ECED1_4078

21. Glycogen debranching enzyme (bglycogen -> glycogen) (GLDBRAN2), EC 2.4.1.18
   branching glycogen -> Glycogen  (cytosol)
   Genes: ECED1_4106

Genes: ECED1_3232, ECED1_0789, ECED1_4652, ECED1_1977, ECED1_3380, ECED1_4627, ECED1_5087, ECED1_0786, ECED1_1984, ECED1_4107, ECED1_4078, ECED1_4104, ECED1_4106, ECED1_4105, ECED1_2835, ECED1_0118, ECED1_0119, ECED1_0120, ECED1_4618, ECED1_1926, ECED1_4740, ECED1_3381, ECED1_4298, ECED1_5268, ECED1_0716, ECED1_1904, ECED1_2059, ECED1_1875, ECED1_4621